Organism: Rattus norvegicus
Category: Metabolite Pathway / Metabolic
Propagated by homology from SMP0019899

Description:
A triglyceride (TG, triacylglycerol, TAG, or triacylglyceride) is an ester derived from glycerol and three fatty acids. Triglycerides are the main constituents of body fat in humans and other animals, as well as vegetable fat. They are also present in the blood to enable the bidirectional transference of adipose fat and blood glucose from the liver, and are a major component of human skin oils. (Wikipedia) De novo biosynthesis of triglycerides is also known as the phosphatidic acid pathway, and it is mainly associated with the liver and adipose tissue. All membrane-localized enzymes are coloured dark green in the image. First, dihydroxyacetone phosphate (or glycerone phosphate) from glycolysis is used by the cytosolic enzyme glycerol-3-phosphate dehydrogenase [NAD(+)] to synthesize sn-glycerol 3-phosphate. Second, the mitochondrial outer membrane enzyme glycerol-3-phosphate acyltransferase esterifies an acyl-group to the sn-1 position of sn-glycerol 3-phosphate to form 1-acyl-sn-glycerol 3-phosphate (lysophosphatidic acid or LPA). The next three steps are localized to the endoplasmic reticulum membrane. The enzyme 1-acyl-sn-glycerol-3-phosphate acyltransferase converts LPA into phosphatidic acid (1,2-diacyl-sn-glycerol 3-phosphate) by esterifying an acyl-group to the sn-2 position of the glycerol backbone. Next, magnesium-dependent phosphatidate phosphatase catalyzes the conversion of phosphatidic acid into diacylglycerol. Last, the enzyme diacylglycerol O-acyltransferase synthesizes triacylglycerol from diacylglycerol and a fatty acyl-CoA.

Reactions among these elements:
1. Dihydroxyacetone phosphate + NADH => Glycerol 3-phosphate + NAD; enzyme: Glycerol-3-phosphate dehydrogenase [NAD(+)], cytoplasmic
2. Docosanoyl-CoA + Glycerol 3-phosphate => Coenzyme A + LysoPA(22:0/0:0); enzyme: Glycerol-3-phosphate acyltransferase (Gpat2)
3. LysoPA(22:0/0:0) + Adrenoyl-CoA => Coenzyme A + PA(22:0/22:4(7Z,10Z,13Z,16Z)); enzyme: 1-Acyl-sn-glycerol-3-phosphate acyltransferase
4. PA(22:0/22:4(7Z,10Z,13Z,16Z)) + Water => DG(22:0/22:4(7Z,10Z,13Z,16Z)/0:0) + Phosphate; enzyme: Phosphatidate phosphatase
5. DG(22:0/22:4(7Z,10Z,13Z,16Z)/0:0) + Palmitoleyl-CoA => TG(22:0/22:4(7Z,10Z,13Z,16Z)/16:1(9Z)) + Coenzyme A; enzyme: Diacylglycerol O-acyltransferase

Proteins:
Glycerol-3-phosphate dehydrogenase [NAD(+)], cytoplasmic (Gpd1, Q5I0F4)

Metabolites:
Adrenoyl-CoA; Coenzyme A; DG(22:0/22:4(7Z,10Z,13Z,16Z)/0:0); Dihydroxyacetone phosphate; Docosanoyl-CoA; Glycerol 3-phosphate; Hydrogen Ion; LysoPA(22:0/0:0); NAD; NADH; PA(22:0/22:4(7Z,10Z,13Z,16Z)); Palmitoleyl-CoA; Phosphate; TG(22:0/22:4(7Z,10Z,13Z,16Z)/16:1(9Z)); Water

References:
PMID 15057822, PMID 22673903

Pathway: De Novo Triacylglycerol Biosynthesis TG(22:0/22:4(7Z,10Z,13Z,16Z)/16:1(9Z)) (SMP0169735)